AGORA2 Streptococcus pyogenes MGAS315: Fatty acid synthesis
Organism: Streptococcus pyogenes MGAS315
87 reactions and 4 genes.

reaction | equation | compartment | EC | gene rule | PMID
3-oxoacyl-[acyl-carrier-protein] synthase (n-C10:0) | proton + Malonyl-[acyl-carrier protein] + Octanoyl-ACP (n-C8:0ACP) => 3-Oxodecanoyl-[acyl-carrier protein] + acyl carrier protein + Carbon dioxide | cytosol | 2.3.1.41 | SPYM3_RS07945 and SPYM3_RS07920 | -
3-oxoacyl-[acyl-carrier-protein] reductase (n-C10:0) | 3-Oxodecanoyl-[acyl-carrier protein] + proton + Nicotinamide adenine dinucleotide phosphate - reduced <=> (R)-3-Hydroxydecanoyl-[acyl-carrier protein] + Nicotinamide adenine dinucleotide phosphate | cytosol | 1.1.1.100 | SPYM3_RS07925 | -
10-methyl-undecanoyl-ACPmalonyl-[acyl-carrier-protein] C-acyltransferase (decarboxylating) | 10-methyl-undecanoyl-ACP + proton + Malonyl-[acyl-carrier protein] => 12-methyl-3-oxo-tridecanoyl-ACP + acyl carrier protein + Carbon dioxide | cytosol | 2.3.1.41 | SPYM3_RS07945 and SPYM3_RS07920 | -
12-methyl-3-oxo-tridecanoyl-ACPNADP+ oxidoreductase | 12-methyl-3-oxo-tridecanoyl-ACP + proton + Nicotinamide adenine dinucleotide phosphate - reduced <=> 12-methyl-3-hydroxy-tridecanoyl-ACP + Nicotinamide adenine dinucleotide phosphate | cytosol | 1.1.1.100 | SPYM3_RS07925 | -
3-oxoacyl-[acyl-carrier-protein] synthase (n-C12:0) | Decanoyl-ACP (n-C10:0ACP) + proton + Malonyl-[acyl-carrier protein] => 3-Oxododecanoyl-[acyl-carrier protein] + acyl carrier protein + Carbon dioxide | cytosol | 2.3.1.41 | SPYM3_RS07945 and SPYM3_RS07920 | -
3-oxoacyl-[acyl-carrier-protein] reductase (n-C12:0) | 3-Oxododecanoyl-[acyl-carrier protein] + proton + Nicotinamide adenine dinucleotide phosphate - reduced <=> (R)-3-Hydroxydodecanoyl-[acyl-carrier protein] + Nicotinamide adenine dinucleotide phosphate | cytosol | 1.1.1.100 | SPYM3_RS07925 | -
12-methyl-tridecanoyl-ACPmalonyl-[acyl-carrier-protein] C-acyltransferase (decarboxylating) | 12-methyl-tridecanoyl-ACP + proton + Malonyl-[acyl-carrier protein] => 14-methyl-3-oxo-pentadecanoyl-ACP + acyl carrier protein + Carbon dioxide | cytosol | 2.3.1.41 | SPYM3_RS07945 and SPYM3_RS07920 | -
14-methyl-3-oxo-pentadecanoyl-ACPNADP+ oxidoreductase | 14-methyl-3-oxo-pentadecanoyl-ACP + proton + Nicotinamide adenine dinucleotide phosphate - reduced <=> 14-methyl-3-hydroxy-pentadecanoyl-ACP + Nicotinamide adenine dinucleotide phosphate | cytosol | 1.1.1.100 | SPYM3_RS07925 | -
3-oxoacyl-[acyl-carrier-protein] synthase (n-C14:0) | Dodecanoyl-ACP (n-C12:0ACP) + proton + Malonyl-[acyl-carrier protein] => 3-Oxotetradecanoyl-[acyl-carrier protein] + acyl carrier protein + Carbon dioxide | cytosol | 2.3.1.41 | SPYM3_RS07920 and SPYM3_RS07945 | -
3-oxoacyl-[acyl-carrier-protein] reductase (n-C14:0) | 3-Oxotetradecanoyl-[acyl-carrier protein] + proton + Nicotinamide adenine dinucleotide phosphate - reduced <=> (R)-3-Hydroxytetradecanoyl-[acyl-carrier protein] + Nicotinamide adenine dinucleotide phosphate | cytosol | 1.1.1.100 | SPYM3_RS07925 | -
3-oxoacyl-[acyl-carrier-protein] synthase (n-C16:0) | proton + Malonyl-[acyl-carrier protein] + Myristoyl-ACP (n-C14:0ACP) => 3-Oxohexadecanoyl-[acyl-carrier protein] + acyl carrier protein + Carbon dioxide | cytosol | 2.3.1.41 | SPYM3_RS07920 and SPYM3_RS07945 | -
3-oxoacyl-[acyl-carrier-protein] reductase (n-C16:0) | 3-Oxohexadecanoyl-[acyl-carrier protein] + proton + Nicotinamide adenine dinucleotide phosphate - reduced <=> R-3-hydroxypalmitoyl-[acyl-carrier protein] + Nicotinamide adenine dinucleotide phosphate | cytosol | 1.1.1.100 | SPYM3_RS07925 | -
3-oxoacyl-[acyl-carrier-protein] synthase (n-C18:0) | proton + Malonyl-[acyl-carrier protein] + Palmitoyl-ACP (n-C16:0ACP) => 3-Oxooctadecanoyl-[acyl-carrier protein] + acyl carrier protein + Carbon dioxide | cytosol | 2.3.1.41 | SPYM3_RS07920 and SPYM3_RS07945 | -
3-oxoacyl-[acyl-carrier-protein] reductase (n-C18:0) | 3-Oxooctadecanoyl-[acyl-carrier protein] + proton + Nicotinamide adenine dinucleotide phosphate - reduced <=> (R)-3-Hydroxyoctadecanoyl-[acyl-carrier protein] + Nicotinamide adenine dinucleotide phosphate | cytosol | 1.1.1.100 | SPYM3_RS07925 | -
2-methylpropionyl-ACPmalonyl-[acyl-carrier-protein] C-acyltransferase (decarboxylating) | 2-methylpropionyl-ACP,isobutyryl-ACP + proton + Malonyl-[acyl-carrier protein] => 4-methyl-3-oxo-pentanoyl-ACP + acyl carrier protein + Carbon dioxide | cytosol | 2.3.1.41 | SPYM3_RS07945 and SPYM3_RS07920 | -
4-methyl-3-oxo-pentanoyl-ACPNADP+ oxidoreductase | 4-methyl-3-oxo-pentanoyl-ACP + proton + Nicotinamide adenine dinucleotide phosphate - reduced <=> 4-methyl-3-hydroxy-pentanoyl-ACP + Nicotinamide adenine dinucleotide phosphate | cytosol | 1.1.1.100 | SPYM3_RS07925 | -
3-methylbutanoyl-ACPmalonyl-[acyl-carrier-protein] C-acyltransferase (decarboxylating) | 3-methylbutanoyl-ACP,isovaleryl-ACP + proton + Malonyl-[acyl-carrier protein] => 5-methyl-3-oxo-hexanoyl-ACP + acyl carrier protein + Carbon dioxide | cytosol | 2.3.1.41 | SPYM3_RS07945 and SPYM3_RS07920 | -
5-methyl-3-oxo-hexanoyl-ACPNADP+ oxidoreductase | 5-methyl-3-oxo-hexanoyl-ACP + proton + Nicotinamide adenine dinucleotide phosphate - reduced <=> 5-methyl-3-hydroxy-hexanoyl-ACP + Nicotinamide adenine dinucleotide phosphate | cytosol | 1.1.1.100 | SPYM3_RS07925 | -
5-methyl-3-hydroxy-hexanoyl-ACP hydro-lyase | 5-methyl-3-hydroxy-hexanoyl-ACP => 5-methyl-trans-hex-2-enoyl-ACP + Water | cytosol | 4.2.1.59 | - | -
5mthex2eACP[c][e]:nad[c]P+ oxidoreductase (A-specific) | 5-methyl-trans-hex-2-enoyl-ACP + proton + Nicotinamide adenine dinucleotide phosphate - reduced => 5-methyl-hexanoyl-ACP + Nicotinamide adenine dinucleotide phosphate | cytosol | 1.3.1.10 | - | -
5-methyl-hexanoyl-ACPmalonyl-[acyl-carrier-protein] C-acyltransferase (decarboxylating) | 5-methyl-hexanoyl-ACP + proton + Malonyl-[acyl-carrier protein] => 7-methyl-3-oxo-octanoyl-ACP + acyl carrier protein + Carbon dioxide | cytosol | 2.3.1.41 | SPYM3_RS07945 and SPYM3_RS07920 | -
7-methyl-3-oxo-octanoyl-ACPNADP+ oxidoreductase | 7-methyl-3-oxo-octanoyl-ACP + proton + Nicotinamide adenine dinucleotide phosphate - reduced <=> 7-methyl-3-hydroxy-octanoyl-ACP + Nicotinamide adenine dinucleotide phosphate | cytosol | 1.1.1.100 | SPYM3_RS07925 | -
7-methyl-3-hydroxy-octanoyl-ACP hydro-lyase | 7-methyl-3-hydroxy-octanoyl-ACP => 7-methyl-trans-oct-2-enoyl-ACP + Water | cytosol | 4.2.1.59 | - | -
7mtoct2eACP[c][e]:nad[c]P+ oxidoreductase (A-specific) | 7-methyl-trans-oct-2-enoyl-ACP + proton + Nicotinamide adenine dinucleotide phosphate - reduced => 7-methyl-octanoyl-ACP + Nicotinamide adenine dinucleotide phosphate | cytosol | 1.3.1.10 | - | -
7-methyl-octanoyl-ACPmalonyl-[acyl-carrier-protein] C-acyltransferase (decarboxylating) | 7-methyl-octanoyl-ACP + proton + Malonyl-[acyl-carrier protein] => 9-methyl-3-oxo-decanoyl-ACP + acyl carrier protein + Carbon dioxide | cytosol | 2.3.1.41 | SPYM3_RS07920 and SPYM3_RS07945 | -
9-methyl-3-oxo-decanoyl-ACPNADP+ oxidoreductase | 9-methyl-3-oxo-decanoyl-ACP + proton + Nicotinamide adenine dinucleotide phosphate - reduced <=> 9-methyl-3-hydroxy-decanoyl-ACP + Nicotinamide adenine dinucleotide phosphate | cytosol | 1.1.1.100 | SPYM3_RS07925 | -
9-methyl-3-hydroxy-decanoyl-ACP hydro-lyase | 9-methyl-3-hydroxy-decanoyl-ACP => 9-methyl-trans-dec-2-enoyl-ACP + Water | cytosol | 4.2.1.59 | - | -
9-methyl-trans-dec-2-enoyl-ACPNAD+ oxidoreductase (A-specific) | 9-methyl-trans-dec-2-enoyl-ACP + proton + Nicotinamide adenine dinucleotide - reduced => 9-methyl-decanoyl-ACP + Nicotinamide adenine dinucleotide | cytosol | 1.3.1.9 | - | -
9-methyl-decanoyl-ACPmalonyl-[acyl-carrier-protein] C-acyltransferase (decarboxylating) | 9-methyl-decanoyl-ACP + proton + Malonyl-[acyl-carrier protein] => 11-methyl-3-oxo-dodecanoyl-ACP + acyl carrier protein + Carbon dioxide | cytosol | 2.3.1.41 | SPYM3_RS07920 and SPYM3_RS07945 | -
11-methyl-3-oxo-dodecanoyl-ACPNADP+ oxidoreductase | 11-methyl-3-oxo-dodecanoyl-ACP + proton + Nicotinamide adenine dinucleotide phosphate - reduced <=> 11-methyl-3-hydroxy-dodecanoyl-ACP + Nicotinamide adenine dinucleotide phosphate | cytosol | 1.1.1.100 | SPYM3_RS07925 | -
11-methyl-3-hydroxy-dodecanoyl-ACP hydro-lyase | 11-methyl-3-hydroxy-dodecanoyl-ACP => 11-methyl-trans-dodec-2-enoyl-ACP + Water | cytosol | 4.2.1.59 | - | -
11mtddec2eACP[c][e]:nad[c]P+ oxidoreductase (A-specific) | 11-methyl-trans-dodec-2-enoyl-ACP + proton + Nicotinamide adenine dinucleotide phosphate - reduced => 11-methyl-dodecanoyl-ACP + Nicotinamide adenine dinucleotide phosphate | cytosol | 1.3.1.10 | - | -
11-methyl-dodecanoyl-ACPmalonyl-[acyl-carrier-protein] C-acyltransferase (decarboxylating) | 11-methyl-dodecanoyl-ACP + proton + Malonyl-[acyl-carrier protein] => 13-methyl-3-oxo-tetra-decanoyl-ACP + acyl carrier protein + Carbon dioxide | cytosol | 2.3.1.41 | SPYM3_RS07945 and SPYM3_RS07920 | -
13-methyl-3-oxo-tetra-decanoyl-ACPNADP+ oxidoreductase | 13-methyl-3-oxo-tetra-decanoyl-ACP + proton + Nicotinamide adenine dinucleotide phosphate - reduced <=> 13-methyl-3-hydroxy-tetra-decanoyl-ACP + Nicotinamide adenine dinucleotide phosphate | cytosol | 1.1.1.100 | SPYM3_RS07925 | -
13-methyl-3-hydroxy-tetra-decanoyl-ACP hydro-lyase | 13-methyl-3-hydroxy-tetra-decanoyl-ACP => 13-methyl-trans-tetra-dec-2-enoyl-ACP + Water | cytosol | 4.2.1.59 | - | -
13-methyl-trans-tetra-dec-2-enoyl-ACPNAD+ oxidoreductase (A-specific) | 13-methyl-trans-tetra-dec-2-enoyl-ACP + proton + Nicotinamide adenine dinucleotide - reduced => 13-methyl-tetra-decanoyl-ACP + Nicotinamide adenine dinucleotide | cytosol | 1.3.1.9 | - | -
13-methyl-tetra-decanoyl-ACPmalonyl-[acyl-carrier-protein] C-acyltransferase (decarboxylating) | 13-methyl-tetra-decanoyl-ACP + proton + Malonyl-[acyl-carrier protein] => 15-methyl-3-oxo-hexa-decanoyl-ACP + acyl carrier protein + Carbon dioxide | cytosol | 2.3.1.41 | SPYM3_RS07920 and SPYM3_RS07945 | -
15-methyl-3-oxo-hexa-decanoyl-ACPNADP+ oxidoreductase | 15-methyl-3-oxo-hexa-decanoyl-ACP + proton + Nicotinamide adenine dinucleotide phosphate - reduced <=> 15-methyl-3-hydroxy-hexa-decanoyl-ACP + Nicotinamide adenine dinucleotide phosphate | cytosol | 1.1.1.100 | SPYM3_RS07925 | -
15-methyl-3-hydroxy-hexa-decanoyl-ACP hydro-lyase | 15-methyl-3-hydroxy-hexa-decanoyl-ACP => 15-methyl-trans-hexa-dec-2-enoyl-ACP + Water | cytosol | 4.2.1.59 | - | -
15mtpalm2eACP[c][e]:nad[c]P+ oxidoreductase (A-specific) | 15-methyl-trans-hexa-dec-2-enoyl-ACP + proton + Nicotinamide adenine dinucleotide phosphate - reduced => 15-methyl-hexa-decanoyl-ACP + Nicotinamide adenine dinucleotide phosphate | cytosol | 1.3.1.10 | - | -
4-methyl-3-oxo-hexanoyl-ACPmalonyl-[acyl-carrier-protein] C-acyltransferase (decarboxylating) | 2-methylbutanoyl-ACP,2-methylbutyryl-ACP + proton + Malonyl-[acyl-carrier protein] => 4-methyl-3-oxo-hexanoyl-ACP + acyl carrier protein + Carbon dioxide | cytosol | 2.3.1.41 | SPYM3_RS07920 and SPYM3_RS07945 | -
4-methyl-3-oxo-hexanoyl-ACPNADP+ oxidoreductase | 4-methyl-3-oxo-hexanoyl-ACP + proton + Nicotinamide adenine dinucleotide phosphate - reduced <=> 4-methyl-3-hydroxy-hexanoyl-ACP + Nicotinamide adenine dinucleotide phosphate | cytosol | 1.1.1.100 | SPYM3_RS07925 | -
4-methyl-3-hydroxy-hexanoyl-ACP hydro-lyase | 4-methyl-3-hydroxy-hexanoyl-ACP => 4-methyl-trans-hex-2-enoyl-ACP + Water | cytosol | 4.2.1.59 | - | -
4-methyl-trans-hex-2-enoyl-ACPNAD+ oxidoreductase (A-specific) | 4-methyl-trans-hex-2-enoyl-ACP + proton + Nicotinamide adenine dinucleotide - reduced => 4-methyl-hexanoyl-ACP + Nicotinamide adenine dinucleotide | cytosol | 1.3.1.9 | - | -
4-methyl-hexanoyl-ACPmalonyl-[acyl-carrier-protein] C-acyltransferase (decarboxylating) | 4-methyl-hexanoyl-ACP + proton + Malonyl-[acyl-carrier protein] => 6-methyl-3-oxo-octanoyl-ACP + acyl carrier protein + Carbon dioxide | cytosol | 2.3.1.41 | SPYM3_RS07920 and SPYM3_RS07945 | -
6-methyl-3-oxo-octanoyl-ACPNADP+ oxidoreductase | 6-methyl-3-oxo-octanoyl-ACP + proton + Nicotinamide adenine dinucleotide phosphate - reduced <=> 6-methyl-3-hydroxy-octanoyl-ACP + Nicotinamide adenine dinucleotide phosphate | cytosol | 1.1.1.100 | SPYM3_RS07925 | -
6-methyl-3-hydroxy-octanoyl-ACP hydro-lyase | 6-methyl-3-hydroxy-octanoyl-ACP => 6-methyl-trans-oct-2-enoyl-ACP + Water | cytosol | 4.2.1.59 | - | -
6-methyl-trans-oct-2-enoyl-ACPNAD+ oxidoreductase (A-specific) | 6-methyl-trans-oct-2-enoyl-ACP + proton + Nicotinamide adenine dinucleotide - reduced => 6-methyl-octanoyl-ACP + Nicotinamide adenine dinucleotide | cytosol | 1.3.1.9 | - | -
6-methyl-octanoyl-ACPmalonyl-[acyl-carrier-protein] C-acyltransferase (decarboxylating) | 6-methyl-octanoyl-ACP + proton + Malonyl-[acyl-carrier protein] => 8-methyl-3-oxo-decanoyl-ACP + acyl carrier protein + Carbon dioxide | cytosol | 2.3.1.41 | SPYM3_RS07945 and SPYM3_RS07920 | -
8-methyl-3-oxo-decanoyl-ACPNADP+ oxidoreductase | 8-methyl-3-oxo-decanoyl-ACP + proton + Nicotinamide adenine dinucleotide phosphate - reduced <=> 8-methyl-3-hydroxy-decanoyl-ACP + Nicotinamide adenine dinucleotide phosphate | cytosol | 1.1.1.100 | SPYM3_RS07925 | -
8-methyl-3-hydroxy-decanoyl-ACP hydro-lyase | 8-methyl-3-hydroxy-decanoyl-ACP => 8-methyl-trans-dec-2-enoyl-ACP + Water | cytosol | 4.2.1.59 | - | -
8-methyl-trans-dec-2-enoyl-ACPNAD+ oxidoreductase (A-specific) | 8-methyl-trans-dec-2-enoyl-ACP + proton + Nicotinamide adenine dinucleotide - reduced => 8-methyl-decanoyl-ACP + Nicotinamide adenine dinucleotide | cytosol | 1.3.1.9 | - | -
8-methyl-decanoyl-ACPmalonyl-[acyl-carrier-protein] C-acyltransferase (decarboxylating) | 8-methyl-decanoyl-ACP + proton + Malonyl-[acyl-carrier protein] => 10-methyl-3-oxo-dodecanoyl-ACP + acyl carrier protein + Carbon dioxide | cytosol | 2.3.1.41 | SPYM3_RS07945 and SPYM3_RS07920 | -
10-methyl-3-oxo-dodecanoyl-ACPNADP+ oxidoreductase | 10-methyl-3-oxo-dodecanoyl-ACP + proton + Nicotinamide adenine dinucleotide phosphate - reduced <=> 10-methyl-3-hydroxy-dodecanoyl-ACP + Nicotinamide adenine dinucleotide phosphate | cytosol | 1.1.1.100 | SPYM3_RS07925 | -
10-methyl-3-hydroxy-dodecanoyl-ACP hydro-lyase | 10-methyl-3-hydroxy-dodecanoyl-ACP => 10-methyl-trans-dodec-2-enoyl-ACP + Water | cytosol | 4.2.1.59 | - | -
10-methyl-trans-dodec-2-enoyl-ACPNAD+ oxidoreductase (A-specific) | 10-methyl-trans-dodec-2-enoyl-ACP + proton + Nicotinamide adenine dinucleotide - reduced => 10-methyl-dodecanoyl-ACP + Nicotinamide adenine dinucleotide | cytosol | 1.3.1.9 | - | -
10-methyl-dodecanoyl-ACPmalonyl-[acyl-carrier-protein] C-acyltransferase (decarboxylating) | 10-methyl-dodecanoyl-ACP + proton + Malonyl-[acyl-carrier protein] => 12-methyl-3-oxo-tetra-decanoyl-ACP + acyl carrier protein + Carbon dioxide | cytosol | 2.3.1.41 | SPYM3_RS07945 and SPYM3_RS07920 | -
12-methyl-3-oxo-tetra-decanoyl-ACPNADP+ oxidoreductase | 12-methyl-3-oxo-tetra-decanoyl-ACP + proton + Nicotinamide adenine dinucleotide phosphate - reduced <=> 12-methyl-3-hydroxy-tetra-decanoyl-ACP + Nicotinamide adenine dinucleotide phosphate | cytosol | 1.1.1.100 | SPYM3_RS07925 | -
12-methyl-3-hydroxy-tetra-decanoyl-ACP hydro-lyase | 12-methyl-3-hydroxy-tetra-decanoyl-ACP => 12-methyl-trans-tetra-dec-2-enoyl-ACP + Water | cytosol | 4.2.1.59 | - | -
12mtmrs2eACP[c][e]:nad[c]P+ oxidoreductase (A-specific) | 12-methyl-trans-tetra-dec-2-enoyl-ACP + proton + Nicotinamide adenine dinucleotide phosphate - reduced => 12-methyl-tetra-decanoyl-ACP + Nicotinamide adenine dinucleotide phosphate | cytosol | 1.3.1.10 | - | -
12-methyl-tetra-decanoyl-ACPmalonyl-[acyl-carrier-protein] C-acyltransferase (decarboxylating) | 12-methyl-tetra-decanoyl-ACP + proton + Malonyl-[acyl-carrier protein] => 14-methyl-3-oxo-hexa-decanoyl-ACP + acyl carrier protein + Carbon dioxide | cytosol | 2.3.1.41 | SPYM3_RS07945 and SPYM3_RS07920 | -
14-methyl-3-oxo-hexa-decanoyl-ACPNADP+ oxidoreductase | 14-methyl-3-oxo-hexa-decanoyl-ACP + proton + Nicotinamide adenine dinucleotide phosphate - reduced <=> 14-methyl-3-hydroxy-hexa-decanoyl-ACP + Nicotinamide adenine dinucleotide phosphate | cytosol | 1.1.1.100 | SPYM3_RS07925 | -
14-methyl-3-hydroxy-hexa-decanoyl-ACP hydro-lyase | 14-methyl-3-hydroxy-hexa-decanoyl-ACP => 14-methyl-trans-hexa-dec-2-enoyl-ACP + Water | cytosol | 4.2.1.59 | - | -
14mtpalm2eACP[c][e]:nad[c]P+ oxidoreductase (A-specific) | 14-methyl-trans-hexa-dec-2-enoyl-ACP + proton + Nicotinamide adenine dinucleotide phosphate - reduced => 14-methyl-hexa-decanoyl-ACP + Nicotinamide adenine dinucleotide phosphate | cytosol | 1.3.1.10 | - | -
4-methyl-pentanoyl-ACPmalonyl-[acyl-carrier-protein] C-acyltransferase (decarboxylating) | 4-methyl-pentanoyl-ACP + proton + Malonyl-[acyl-carrier protein] => 6-methyl-3-oxo-heptanoyl-ACP + acyl carrier protein + Carbon dioxide | cytosol | 2.3.1.41 | SPYM3_RS07945 and SPYM3_RS07920 | -
6-methyl-3-oxo-heptanoyl-ACPNADP+ oxidoreductase | 6-methyl-3-oxo-heptanoyl-ACP + proton + Nicotinamide adenine dinucleotide phosphate - reduced <=> 6-methyl-3-hydroxy-heptanoyl-ACP + Nicotinamide adenine dinucleotide phosphate | cytosol | 1.1.1.100 | SPYM3_RS07925 | -
3-oxoacyl-[acyl-carrier-protein] synthase (n-C6:0) | Butyryl-ACP (n-C4:0ACP) + proton + Malonyl-[acyl-carrier protein] => 3-Oxohexanoyl-[acyl-carrier protein] + acyl carrier protein + Carbon dioxide | cytosol | 2.3.1.41 | SPYM3_RS07920 and SPYM3_RS07945 | -
3-oxoacyl-[acyl-carrier-protein] reductase (n-C6:0) | 3-Oxohexanoyl-[acyl-carrier protein] + proton + Nicotinamide adenine dinucleotide phosphate - reduced <=> (R)-3-Hydroxyhexanoyl-[acyl-carrier protein] + Nicotinamide adenine dinucleotide phosphate | cytosol | 1.1.1.100 | SPYM3_RS07925 | -
6-methyl-heptanoyl-ACPmalonyl-[acyl-carrier-protein] C-acyltransferase (decarboxylating) | 6-methyl-heptanoyl-ACP + proton + Malonyl-[acyl-carrier protein] => 8-methyl-3-oxo-nonanoyl-ACP + acyl carrier protein + Carbon dioxide | cytosol | 2.3.1.41 | SPYM3_RS07920 and SPYM3_RS07945 | -
8-methyl-3-oxo-nonanoyl-ACPNADP+ oxidoreductase | 8-methyl-3-oxo-nonanoyl-ACP + proton + Nicotinamide adenine dinucleotide phosphate - reduced <=> 8-methyl-3-hydroxy-nonanoyl-ACP + Nicotinamide adenine dinucleotide phosphate | cytosol | 1.1.1.100 | SPYM3_RS07925 | -
3-oxoacyl-[acyl-carrier-protein] synthase (n-C8:0) | proton + Hexanoyl-ACP (n-C6:0ACP) + Malonyl-[acyl-carrier protein] => 3-Oxooctanoyl-[acyl-carrier protein] + acyl carrier protein + Carbon dioxide | cytosol | 2.3.1.41 | SPYM3_RS07945 and SPYM3_RS07920 | -
3-oxoacyl-[acyl-carrier-protein] reductase (n-C8:0) | 3-Oxooctanoyl-[acyl-carrier protein] + proton + Nicotinamide adenine dinucleotide phosphate - reduced <=> (R)-3-Hydroxyoctanoyl-[acyl-carrier protein] + Nicotinamide adenine dinucleotide phosphate | cytosol | 1.1.1.100 | SPYM3_RS07925 | -
8-methyl-nonanoyl-ACPmalonyl-[acyl-carrier-protein] C-acyltransferase (decarboxylating) | 8-methyl-nonanoyl-ACP + proton + Malonyl-[acyl-carrier protein] => 10-methyl-3-oxo-undecanoyl-ACP + acyl carrier protein + Carbon dioxide | cytosol | 2.3.1.41 | SPYM3_RS07920 and SPYM3_RS07945 | -
10-methyl-3-oxo-undecanoyl-ACPNADP+ oxidoreductase | 10-methyl-3-oxo-undecanoyl-ACP + proton + Nicotinamide adenine dinucleotide phosphate - reduced <=> 10-methyl-3-hydroxy-undecanoyl-ACP + Nicotinamide adenine dinucleotide phosphate | cytosol | 1.1.1.100 | SPYM3_RS07925 | -
Fatty-Acid- Coenzyme A Ligase (Tetradecanoate) | ATP + Coenzyme A + tetradecanoate (n-C14:0) => AMP + Diphosphate + Tetradecanoyl-CoA (n-C14:0CoA) | cytosol | 6.2.1.3 | SPYM3_RS02170 | -
C160 Fatty Acid Activation | ATP + Coenzyme A + Hexadecanoate (n-C16:0) => AMP + Palmitoyl-CoA (n-C16:0CoA) + Diphosphate | cytosol | 6.2.1.3 | SPYM3_RS02170 | -
Fatty-Acid- Coenzyme A Ligase (Hexadecenoate) | ATP + Coenzyme A + Hexadecenoate (n-C16:1) <=> AMP + Hexadecenoyl-CoA (n-C16:1CoA) + Diphosphate | cytosol | - | SPYM3_RS02170 | -
C180 Fatty Acid Activation | ATP + Coenzyme A + octadecanoate (n-C18:0) => AMP + Diphosphate + Stearoyl-CoA (n-C18:0CoA) | cytosol | 6.2.1.3 | SPYM3_RS02170 | -
C181 Fatty Acid Activation | ATP + Coenzyme A + octadecenoate (n-C18:1) => AMP + Octadecenoyl-CoA (n-C18:1CoA) + Diphosphate | cytosol | 6.2.1.3 | SPYM3_RS02170 | -
fatty-acid--CoA ligase (ANTEISO15) | ATP + Coenzyme A + Fatty acid (Anteiso-C15:0) <=> fa4coa,Anteiso-C15:0 CoA Anteisopentadecanoyl-CoA + AMP + Diphosphate | cytosol | 6.2.1.3 | SPYM3_RS02170 | -
fatty-acid--CoA ligase (ANTEISO17) | ATP + Coenzyme A + Fatty acid (Anteiso-C17:0) <=> fa12coa,Anteiso-C17:0 CoA Anteisoheptadecanoyl-CoA + AMP + Diphosphate | cytosol | 6.2.1.3 | SPYM3_RS02170 | -
fatty-acid--CoA ligase (ISO14) | ATP + Coenzyme A + Fatty acid (Iso-C14:0) <=> AMP + fa1coa,Iso-C14:0 CoA Isotetradecanoyl-CoA + Diphosphate | cytosol | 6.2.1.3 | SPYM3_RS02170 | -
fatty-acid--CoA ligase (ISO15) | ATP + Coenzyme A + Fatty acid (Iso-C15:0) <=> AMP + fa3coa,Iso-C15:0 CoA Isopentadecanoyl-CoA + Diphosphate | cytosol | 6.2.1.3 | SPYM3_RS02170 | -
fatty-acid--CoA ligase (ISO16) | ATP + Coenzyme A + Fatty acid (iso-C16:0) <=> AMP + fa6coa,Iso-C16:0 CoA Isohexadecanoyl-CoA + Diphosphate | cytosol | 6.2.1.3 | SPYM3_RS02170 | -
fatty-acid--CoA ligase (ISO17) | ATP + Coenzyme A + Fatty acid (Iso-C17:0) <=> AMP + fa11coa, Iso-C17:0 CoA Isoheptadecanoyl-CoA + Diphosphate | cytosol | 6.2.1.3 | SPYM3_RS02170 | -
beta-ketoacyl-ACP synthase | Acetyl-ACP + proton + Malonyl-[acyl-carrier protein] => acyl carrier protein + Acetoacetyl-ACP + Carbon dioxide | cytosol | 2.3.1.41 | SPYM3_RS07945 and SPYM3_RS07920 | -
3-oxoacyl-[acyl-carrier-protein] reductase (n-C4:0) | Acetoacetyl-ACP + proton + Nicotinamide adenine dinucleotide phosphate - reduced <=> (3R)-3-Hydroxyacyl-[acyl-carrier protein] + Nicotinamide adenine dinucleotide phosphate | cytosol | 1.1.1.100 | SPYM3_RS07925 | -